coumarins biosynthesis (engineered) in an organism or community that the file does not name
Subsystem of filtered-Reactions.tbl (DriesClose/Validation-PaRMMoSaHN), a genome-scale metabolic model of an organism or community that the file does not name. It holds 3 reactions and 1 gene.

1. S-Adenosyl-L-methionine:caffeoyl-CoA 3-O-methyltransferase (rxn01426_c0), EC 2.1.1.104
   S-Adenosyl-L-methionine + Caffeoyl-CoA <-> H+ + S-Adenosyl-homocysteine + Feruloyl-CoA  (cytosol)
   Genes: KDHFCO_09870

2. S-adenosyl-L-methionine:caffeoyl-CoA 3-O-methyltransferase (rxn04432_c0), EC 2.1.1.104
   S-Adenosyl-L-methionine + 5-Hydroxyferuloyl-CoA <-> 2 H+ + S-Adenosyl-homocysteine + Sinapoyl-CoA  (cytosol)
   Genes: KDHFCO_09870

3. Ferulate:CoA ligase (AMP-forming) (rxn01571_c0), EC 6.2.1.34
   ATP + CoA + Ferulate -> PPi + H+ + AMP + Feruloyl-CoA  (cytosol)